SRR9205751.asm1 (Gibbons-Lab/2021_microbiome_course_data): Alternate Carbon Metabolism
Organism: an organism or community that the file does not name
132 reactions and 124 genes.
The model file names no subsystems; reactions are grouped by the subsystem or pathway that their identifiers have in BiGG, VMH, KEGG or MetaCyc, so a group may be only a fragment of its pathway.

reaction | equation | compartment | EC | gene rule | PMID
12PPDt: S-Propane-1,2-diol facilitated transport | (S)-Propane-1,2-diol [extracellular space] ⇌ (S)-Propane-1,2-diol [cytosol] | several | - | k141_60_58 | -
LCARS: Lacaldehyde reductase (S-propane-1,2-diol forming) | H+ + L-Lactaldehyde + NADH ⇌ (S)-Propane-1,2-diol + NAD+ | cytosol | 1.1.1.77 | k141_38_281 | -
13PPDH2: 1,3-propanediol dehydrogenase | 3-Hydroxypropanal + H+ + NADPH ⇌ 1,3-Propanediol + NADP+ | cytosol | - | k141_88_90 | -
2DGLCNRx: 2-dehydro-D-gluconate reductase (NADH) | 2-Dehydro-D-gluconate + H+ + NADH → D-Gluconate + NAD+ | cytosol | - | k141_100_37 | -
5DKGR: 5-keto-D-gluconate 5-reductase | D-Gluconate + NAD+ ⇌ 5-Dehydro-D-gluconate + H+ + NADH | cytosol | - | k141_90_244 | -
5DGLCNR: 5-dehydro-D-gluconate reductase | 5-Dehydro-D-gluconate + H+ + NADPH → D-Gluconate + NADP+ | cytosol | 1.1.1.69 | k141_90_244 | -
GNK: Gluconokinase | ATP + D-Gluconate → 6-Phospho-D-gluconate + ADP + H+ | cytosol | 2.7.1.12 | k141_49_9 | -
IDOND: L-idonate 5-dehydrogenase | 5-Dehydro-D-gluconate + H+ + NADH ⇌ L-Idonate + NAD+ | cytosol | 1.1.1.264, 1.1.1.366 | - | -
2DGLCNRy: 2-dehydro-D-gluconate reductase (NADPH) | 2-Dehydro-D-gluconate + H+ + NADPH → D-Gluconate + NADP+ | cytosol | 1.1.1.215 | k141_100_37 | -
AAMYL: Alpha-amylase | 1,4-alpha-D-glucan → Maltohexaose | cytosol | - | k141_60_44 | -
AMALT4: Amylomaltase (maltohexaose) | Maltose + Maltohexaose → D-Glucose + Maltoheptaose | cytosol | 2.4.1.25 | k141_93_178 | -
XYLI2: Xylose isomerase | D-Glucose ⇌ D-Fructose | cytosol | 5.3.1.5 | k141_103_145 | -
HEX7: Hexokinase (D-fructose:ATP) | ATP + D-Fructose → ADP + D-Fructose 6-phosphate + H+ | cytosol | 2.7.1.1, 2.7.1.4 | k141_33_28 or k141_48_12 or k141_6_308 or k141_83_116 or k141_93_295 | -
F6PP: D-fructose 6-phosphate phosphatase | D-Fructose 6-phosphate + H2O → D-Fructose + Phosphate | cytosol | - | k141_110_2 or k141_60_36 | -
MAN6PI: Mannose-6-phosphate isomerase | D-Mannose 6-phosphate ⇌ D-Fructose 6-phosphate | cytosol | 5.3.1.8 | k141_117_94 or k141_28_27 or k141_88_154 | -
MLTG5: Maltodextrin glucosidase (maltoheptaose) | H2O + Maltoheptaose → D-Glucose + Maltohexaose | cytosol | 3.2.1.20 | k141_60_44 or k141_6_42 | -
MLTG4: Maltodextrin glucosidase (maltohexaose) | H2O + Maltohexaose → D-Glucose + Maltopentaose | cytosol | 3.2.1.20 | k141_60_44 or k141_6_42 | -
AMALT3: Amylomaltase (maltopentaose) | Maltose + Maltopentaose → D-Glucose + Maltohexaose | cytosol | 2.4.1.25 | k141_93_178 | -
MLTP2: Maltodextrin phosphorylase (maltohexaose) | Maltohexaose + Phosphate ⇌ D-Glucose 1-phosphate + Maltopentaose | cytosol | 2.4.1.1 | k141_88_9 | -
MLTP1: Maltodextrin phosphorylase (maltopentaose) | Maltopentaose + Phosphate ⇌ D-Glucose 1-phosphate + Maltotetraose | cytosol | 2.4.1.1 | k141_88_9 | -
MLTP3: Maltodextrin phosphorylase (maltoheptaose) | Maltoheptaose + Phosphate ⇌ D-Glucose 1-phosphate + Maltohexaose | cytosol | 2.4.1.1 | k141_88_9 | -
PGMT: Phosphoglucomutase | D-Glucose 1-phosphate ⇌ D-Glucose 6-phosphate | cytosol | 5.4.2.2, 5.4.2.5, 5.4.2.8 | k141_110_80 or k141_66_186 or k141_69_49 or k141_6_28 or k141_93_279 | -
TRE6PS: Alpha,alpha-trehalose-phosphate synthase (UDP-forming) | D-Glucose 6-phosphate + UDPglucose → H+ + Alpha,alpha'-Trehalose 6-phosphate + UDP | cytosol | 2.4.1.15 | k141_77_18 | -
TRE6PH: Trehalose-6-phosphate hydrolase | H2O + Alpha,alpha'-Trehalose 6-phosphate → D-Glucose 6-phosphate + D-Glucose | cytosol | 3.2.1.122, 3.2.1.93 | k141_117_70 or k141_38_210 | -
TRE6PP: Trehalose-phosphatase | H2O + Alpha,alpha'-Trehalose 6-phosphate → Phosphate + Trehalose | cytosol | 3.1.3.12 | k141_38_175 or k141_77_18 | -
MTI: Maltose trehalose isomerase | Trehalose ⇌ Maltose | cytosol | 5.4.99.16 | k141_117_70 | -
AMALT1: Amylomaltase (maltotriose) | Maltose + Maltotriose → D-Glucose + Maltotetraose | cytosol | 2.4.1.25 | k141_93_178 | -
AMALT2: Amylomaltase (maltotetraose) | Maltose + Maltotetraose → D-Glucose + Maltopentaose | cytosol | 2.4.1.25 | k141_93_178 | -
MLTG3: Maltodextrin glucosidase (maltopentaose) | H2O + Maltopentaose → D-Glucose + Maltotetraose | cytosol | 3.2.1.20, 3.2.1.74 | k141_60_44 or k141_6_42 | -
MLTG2: Maltodextrin glucosidase (maltotetraose) | H2O + Maltotetraose → D-Glucose + Maltotriose | cytosol | - | k141_60_43 or k141_60_44 or k141_6_42 | -
MLTG1: Maltodextrin glucosidase (maltotriose) | H2O + Maltotriose → D-Glucose + Maltose | cytosol | 3.2.1.20 | k141_60_43 or k141_60_44 or k141_66_89 or k141_6_42 | -
ACM6PH: N-acetylmuramate 6-phosphate hydrolase | N-acetylmuramate 6-phosphate + H2O → N-Acetyl-D-glucosamine 6-phosphate + D-Lactate | cytosol | 4.2.1.126 | k141_38_129 | -
AGDC: N-acetylglucosamine-6-phosphate deacetylase | N-Acetyl-D-glucosamine 6-phosphate + H2O → Acetate + D-Glucosamine 6-phosphate | cytosol | 3.5.1.25 | k141_38_82 or k141_88_274 or k141_88_275 | -
G6PDA: Glucosamine-6-phosphate deaminase | D-Glucosamine 6-phosphate + H2O → D-Fructose 6-phosphate + Ammonium | cytosol | 3.5.99.6 | k141_66_32 | -
AMANAPEr: N-acetylmannosamine 6-phosphate epimerase | N-Acetyl-D-mannosamine 6-phosphate ⇌ N-Acetyl-D-glucosamine 6-phosphate | cytosol | 5.1.3.9 | - | -
ACNML: N-Acetylneuraminate lyase | N-Acetylneuraminate → N-Acetyl-D-mannosamine + Pyruvate | cytosol | 4.1.3.3 | k141_30_140 | -
AMANK: N-acetyl-D-mannosamine kinase | N-Acetyl-D-mannosamine + ATP → N-Acetyl-D-mannosamine 6-phosphate + ADP + H+ | cytosol | 2.7.1.60 | k141_33_28 or k141_90_60 | -
DDPGALA: 2-dehydro-3-deoxy-6-phosphogalactonate aldolase | 2-Dehydro-3-deoxy-D-galactonate 6-phosphate ⇌ Glyceraldehyde 3-phosphate + Pyruvate | cytosol | 4.1.2.21, 4.1.2.55 | - | -
TGBPA: Tagatose-bisphosphate aldolase | D-Tagatose 1,6-biphosphate ⇌ Dihydroxyacetone phosphate + Glyceraldehyde 3-phosphate | cytosol | 4.1.2.40 | k141_117_37 | -
ALKP: Alkaline phosphatase | Dihydroxyacetone phosphate + H2O → Dihydroxyacetone + Phosphate | cytosol | 3.1.3.1, 3.1.3.2 | k141_38_212 or k141_73_43 | -
DHAPT: Dihydroxyacetone phosphotransferase | Dihydroxyacetone + Phosphoenolpyruvate → Dihydroxyacetone phosphate + Pyruvate | cytosol | 2.7.1.121 | k141_88_255 | -
FCLPA: L-fuculose 1-phosphate aldolase | L-Fuculose 1-phosphate ⇌ Dihydroxyacetone phosphate + L-Lactaldehyde | cytosol | 4.1.2.17 | k141_28_17 | -
G3PD2: Glycerol-3-phosphate dehydrogenase (NADP) | Glycerol 3-phosphate + NADP+ ⇌ Dihydroxyacetone phosphate + H+ + NADPH | cytosol | 1.1.1.94 | k141_93_283 | -
RMPA: Rhamnulose-1-phosphate aldolase | L-Rhamnulose 1-phosphate ⇌ Dihydroxyacetone phosphate + L-Lactaldehyde | cytosol | 4.1.2.19 | k141_38_277 or k141_38_280 | -
MCITL2: Methylisocitrate lyase | Methylisocitrate ⇌ Pyruvate + Succinate | cytosol | 4.1.3.30 | - | -
OCOAT2r: 3-oxoacid CoA-transferase (Succinyl-CoA: 3-methylbutanoate) | 3-Methylbutanoic acid + Succinyl-CoA ⇌ Isovaleryl-CoA + Succinate | cytosol | - | k141_90_205 | -
MBCOAi: 3-Methylbutanoyl-CoA:(acceptor) 2,3-oxidoreductase | FAD + Isovaleryl-CoA ⇌ 3-Methylbut-2-enoyl-CoA + FADH2 | cytosol | 1.3.8.4, 1.3.8.7, 1.3.99.10 | - | -
PPCSCT: Propanoyl-CoA: succinate CoA-transferase | Propanoyl-CoA + Succinate → Propionate (n-C3:0) + Succinyl-CoA | cytosol | 2.8.3.1 | k141_90_205 | -
ACCOAL: Acetate-CoA ligase (ADP-forming) | ATP + CoA + Propionate (n-C3:0) → ADP + Phosphate + Propanoyl-CoA | cytosol | 6.2.1.13 | k141_38_269 | -
MCITS: 2-methylcitrate synthase | H2O + Oxaloacetate + Propanoyl-CoA → 2-Methylcitrate + CoA + H+ | cytosol | 2.3.3.5 | k141_35_135 | -
MCITD: 2-methylcitrate dehydratase | 2-Methylcitrate → Cis-2-Methylaconitate + H2O | cytosol | 4.2.1.79 | - | -
MICITDr: 2-methylisocitrate dehydratase | Cis-2-Methylaconitate + H2O ⇌ Methylisocitrate | cytosol | 4.2.1.99 | k141_35_137 | -
PTA2: Phosphate acetyltransferase | Phosphate + Propanoyl-CoA → CoA + Propanoyl phosphate | cytosol | 2.3.1.222, 2.3.1.8 | k141_35_52 or k141_38_174 | -
PPAKr: Propionate kinase | ADP + Propanoyl phosphate ⇌ ATP + Propionate (n-C3:0) | cytosol | 2.7.2.15 | k141_38_175 | -
MMM: Methylmalonyl-CoA mutase | Succinyl-CoA → (S)-Methylmalonyl-CoA | cytosol | - | k141_35_166 | -
MMCD: Methylmalonyl-CoA decarboxylase | H+ + (S)-Methylmalonyl-CoA → CO2 + Propanoyl-CoA | cytosol | 4.1.1.41, 4.1.1.9 | k141_117_42 | -
MME: Methylmalonyl-CoA epimerase | (R)-Methylmalonyl-CoA ⇌ (S)-Methylmalonyl-CoA | cytosol | 5.1.99.1 | k141_117_43 | -
MMM2: Methylmalonyl-CoA mutase | Succinyl-CoA → (R)-Methylmalonyl-CoA | cytosol | 5.4.99.2 | k141_35_166 or (k141_35_166 and k141_35_167) | -
ALCD19: Alcohol dehydrogenase (glycerol) | D-Glyceraldehyde + H+ + NADH ⇌ Glycerol + NAD+ | cytosol | 1.1.1.21, 1.1.1.72 | k141_31_20 or k141_38_281 or k141_38_99 or k141_59_32 | -
GLYK: Glycerol kinase | ATP + Glycerol → ADP + Glycerol 3-phosphate + H+ | cytosol | 2.7.1.30 | k141_49_9 or k141_88_20 | -
G3PT: Glycerol-3-phosphatase | Glycerol 3-phosphate + H2O → Glycerol + Phosphate | cytosol | 3.1.3.2, 3.1.3.21 | k141_60_36 | -
ALCD4: Alcohol dehydrogenase (butanol) | Butanol + NAD+ ⇌ Butanal + H+ + NADH | cytosol | 1.1.1.- | k141_38_281 | -
ALDD4: Aldehyde dehydrogenase (butanal, NAD) | Butanal + H2O + NAD+ → Butyrate (n-C4:0) + 2 H+ + NADH | cytosol | - | - | -
ALDD3y: Aldehyde dehydrogenase (propanal, NADP) | H2O + NADP+ + Propanal → 2 H+ + NADPH + Propionate (n-C3:0) | cytosol | - | k141_88_90 | -
ALTRH: Altronate hydrolase | D-Altronate → 2-Dehydro-3-deoxy-D-gluconate + H2O | cytosol | 4.2.1.7 | k141_88_39 | -
DDGLK: 2-dehydro-3-deoxygluconokinase | 2-Dehydro-3-deoxy-D-gluconate + ATP → 2-Dehydro-3-deoxy-D-gluconate 6-phosphate + ADP + H+ | cytosol | 2.7.1.178, 2.7.1.45 | k141_88_41 | -
ARABDI: L-fucose isomerase | D Arabinose ⇌ D-Ribulose | cytosol | 5.3.1.3 | k141_88_22 | -
ARAI: L-arabinose isomerase | L-Arabinose ⇌ L-Ribulose | cytosol | 5.3.1.4, 5.3.1.5 | k141_28_16 | -
RBK_L1: L-ribulokinase (L-ribulose) | ATP + L-Ribulose → ADP + H+ + L-Ribulose 5-phosphate | cytosol | 2.7.1.16 | k141_103_146 or k141_28_15 | -
RBP4E: L-ribulose-phosphate 4-epimerase | L-Ribulose 5-phosphate ⇌ D-Xylulose 5-phosphate | cytosol | 5.1.3.4 | k141_28_17 or k141_66_190 | -
CDGUNPD: 3,5-cyclic-nucleotide phosphodiesterase | Cyclic diguanosine monophosphate + H2O → 5-Phosphoguanylyl(3->5)guanosine + H+ | cytosol | - | k141_100_242 or k141_117_92 or k141_30_17 or k141_77_11 or k141_90_51 | -
DHEDAA: 2,4-dihydroxyhept-2-ene-1,7-dioic acid aldolase | 2,4-Dihydroxyhept-2-enedioate → Pyruvate + Succinic semialdehyde | cytosol | 4.1.2.52 | - | -
DKGLCNR1: 2,5-diketo-D-gluconate reductase | 2,5-diketo-D-gluconate + H+ + NADPH → 2-Dehydro-L-gulonate + NADP+ | cytosol | - | k141_30_60 or k141_82_57 | -
2DGULRGx: 2-Dehydro-L-gulonate reductase to gluconate (NADH) | 2-Dehydro-L-gulonate + H+ + NADH → D-Gluconate + NAD+ | cytosol | - | k141_100_37 | -
2DGULRGy: 2-Dehydro-L-gulonate reductase to gluconate (NADPH) | 2-Dehydro-L-gulonate + H+ + NADPH → D-Gluconate + NADP+ | cytosol | - | k141_100_37 | -
2DGULRx: 2-dehydro-L-gulonate reductase (NADH) | 2-Dehydro-L-gulonate + H+ + NADH → L-Idonate + NAD+ | cytosol | - | k141_100_37 | -
2DGULRy: 2-dehydro-L-gulonate reductase (NADPH) | 2-Dehydro-L-gulonate + H+ + NADPH → L-Idonate + NADP+ | cytosol | - | k141_100_37 | -
DKGLCNR2x: 2,5-diketo-D-gluconate reductase (NADH) | 2,5-diketo-D-gluconate + H+ + NADH → 5-Dehydro-D-gluconate + NAD+ | cytosol | - | k141_100_37 | -
DKGLCNR2y: 2,5-diketo-D-gluconate reductase (NADPH) | 2,5-diketo-D-gluconate + H+ + NADPH → 5-Dehydro-D-gluconate + NADP+ | cytosol | 1.1.1.215 | k141_100_37 | -
DRBK: Deoxyribokinase | ATP + Deoxyribose → 2-Deoxy-D-ribose 5-phosphate + ADP + H+ | cytosol | 2.7.1.15 | k141_6_308 | -
DRPA: Deoxyribose-phosphate aldolase | 2-Deoxy-D-ribose 5-phosphate → Acetaldehyde + Glyceraldehyde 3-phosphate | cytosol | 4.1.2.4 | k141_49_7 or k141_90_292 | -
ALDD2y: Aldehyde dehydrogenase (acetaldehyde, NADP) | Acetaldehyde + H2O + NADP+ → Acetate + 2 H+ + NADPH | cytosol | 1.2.1.-, 1.2.1.4, 1.2.1.5 | k141_28_69 or k141_30_89 or k141_88_90 | -
DTARTD: D(-)-tartrate dehydratase | D-tartrate → H2O + Oxaloacetate | cytosol | 4.2.1.81 | k141_93_82 | -
F1PP: D-fructose 1-phosphate phosphatase | D-Fructose 1-phosphate + H2O → D-Fructose + Phosphate | cytosol | - | k141_110_2 or k141_60_36 | -
FCI: L-fucose isomerase | L-Fucose ⇌ L-fuculose | cytosol | 5.3.1.3 | k141_88_22 | -
FCLK: L-fuculokinase | ATP + L-fuculose → ADP + L-Fuculose 1-phosphate + H+ | cytosol | 2.7.1.51 | - | -
FFSD: Beta-fructofuranosidase | H2O + Sucrose 6-phosphate → D-Fructose + D-Glucose 6-phosphate | cytosol | 3.2.1.26 | k141_48_15 | -
GALCTD: Galactarate dehydratase | D-Galactarate → 5-Dehydro-4-deoxy-D-glucarate + H2O | cytosol | 4.2.1.42 | k141_60_40 or k141_88_39 | -
GLCRAL: 5-dehydro-4-deoxyglucarate aldolase | 5-Dehydro-4-deoxy-D-glucarate → 2-Hydroxy-3-oxopropanoate + Pyruvate | cytosol | 4.1.2.20 | - | -
HPYRI: Hydroxypyruvate isomerase | Hydroxypyruvate ⇌ 2-Hydroxy-3-oxopropanoate | cytosol | 5.3.1.22 | - | -
GALCTND: Galactonate dehydratase | D-Galactonate → 2-Dehydro-3-deoxy-D-galactonate + H2O | cytosol | 4.2.1.140, 4.2.1.6 | - | -
DDGALK: 2-dehydro-3-deoxygalactonokinase | 2-Dehydro-3-deoxy-D-galactonate + ATP → 2-Dehydro-3-deoxy-D-galactonate 6-phosphate + ADP + H+ | cytosol | 2.7.1.178, 2.7.1.58 | - | -
GALM2pp: Aldose-1-epimerase | Beta D-Galactose → D-Galactose | periplasm | 5.1.3.3 | k141_38_29 | -
GALS3: A-galactosidase (melibiose) | H2O + Melibiose → D-Galactose + D-Glucose | cytosol | 3.2.1.22 | k141_110_73 or k141_6_42 or k141_82_72 or k141_90_152 | -
GALKr: Galactokinase | ATP + D-Galactose ⇌ ADP + Alpha-D-Galactose 1-phosphate + H+ | cytosol | 2.7.1.6 | k141_28_24 | -
GLTPD: Galactitol-1-phosphate dehydrogenase | Galactitol 1-phosphate + NAD+ ⇌ H+ + NADH + D-Tagatose 6-phosphate | cytosol | 1.1.1.251 | k141_38_99 | -
PFK_2: Phosphofructokinase | ATP + D-Tagatose 6-phosphate → ADP + H+ + D-Tagatose 1,6-biphosphate | cytosol | 2.7.1.11, 2.7.1.144, 2.7.1.56 | k141_110_8 or k141_35_128 or k141_93_54 | -
GUI2: Glucuronate isomerase (D-galacturonate) | D-Galacturonate ⇌ D-Tagaturonate | cytosol | 5.3.1.12 | k141_103_125 | -
TAGURr: Tagaturonate reductase | D-Altronate + NAD+ ⇌ H+ + NADH + D-Tagaturonate | cytosol | 1.1.1.58 | k141_103_123 | -
HPYRRx: Hydroxypyruvate reductase (NADH) | H+ + Hydroxypyruvate + NADH → (R)-Glycerate + NAD+ | cytosol | 1.1.1.26, 1.1.1.29, 1.1.1.81 | k141_100_37 or k141_110_13 or k141_66_257 or k141_6_3 | -
HPYRRy: Hydroxypyruvate reductase (NADPH) | H+ + Hydroxypyruvate + NADPH → (R)-Glycerate + NADP+ | cytosol | 1.1.1.79, 1.1.1.81 | k141_100_37 or k141_110_13 | -
LACZ: B-galactosidase | H2O + Lactose → D-Galactose + D-Glucose | cytosol | 3.2.1.108, 3.2.1.23 | k141_115_79 or k141_117_106 or k141_38_55 or k141_66_8 or k141_6_345 or k141_97_28 | -
LACZpp: B-galactosidase | H2O + Lactose → D-Galactose + D-Glucose | periplasm | 3.2.1.108, 3.2.1.23 | k141_38_68 or k141_6_345 or k141_6_77 | -
LYXI: Lyxose isomerase | L-Lyxose → L-Xylulose | cytosol | 5.3.1.- | k141_38_278 | -
XYLK2: L-xylulokinase | ATP + L-Xylulose → ADP + H+ + L-Xylulose 5-phosphate | cytosol | 2.7.1.53 | - | -
X5PL3E: L-xylulose 5-phosphate 3-epimerase | L-Xylulose 5-phosphate → L-Ribulose 5-phosphate | cytosol | 5.-.-.-, 5.1.3.22 | - | -
MALDDH: Malate decarboxylating oxidoreductase (decarboxylating) | D-Malate + NAD+ → CO2 + NADH + Pyruvate | cytosol | 1.1.1.83 | k141_68_6 | -
MANAO: Mannonate oxidoreductase | D-Mannonate + NAD+ ⇌ D-Fructuronate + H+ + NADH | cytosol | 1.1.1.57 | k141_31_94 | -
GUI1: Glucuronate isomerase (D-glucuronate) | D-Glucuronate ⇌ D-Fructuronate | cytosol | 5.3.1.12 | k141_103_125 | -
METGLCUR: 1-O-Methyl-Beta-D-glucuronidase | H2O + 1-O-methyl-Beta-D-glucuronate → D-Glucuronate + Methanol | cytosol | - | k141_6_263 | -
ALCD1: Alcohol dehydrogenase (methanol) | Methanol + NAD+ ⇌ Formaldehyde + H+ + NADH | cytosol | 1.1.1.244 | k141_35_56 or k141_38_281 | -
MNNH: D-mannonate hydrolyase | D-Mannonate → 2-Dehydro-3-deoxy-D-gluconate + H2O | cytosol | 4.2.1.8 | k141_30_88 or k141_82_19 or k141_82_53 | -
OBTFL: 2-Oxobutanoate formate lyase | 2-Oxobutanoate + CoA → Formate + Propanoyl-CoA | cytosol | 2.3.1.54 | k141_100_245 or k141_60_82 or (k141_60_81 and k141_60_82) | -
PGLYCP: Phosphoglycolate phosphatase | 2-Phosphoglycolate + H2O → Glycolate + Phosphate | cytosol | 3.1.3.18 | k141_27_74 or k141_69_49 or k141_88_296 | -
PMANM: Phosphomannomutase | D-Mannose 1-phosphate ⇌ D-Mannose 6-phosphate | cytosol | 5.4.2.8 | k141_66_186 or k141_6_28 | -
MN6PP: Mannose 6-phosphate phosphatase | H2O + D-Mannose 6-phosphate → D-Mannose + Phosphate | cytosol | - | k141_110_2 or k141_60_36 | -
HEX4: Hexokinase (D-mannose:ATP) | ATP + D-Mannose → ADP + H+ + D-Mannose 6-phosphate | cytosol | 2.7.1.1, 2.7.1.7 | k141_33_28 or k141_83_116 | -
PPDOy: Propane-1,2-diol:NADP+ 1-oxidoreductase | H+ + D-Lactaldehyde + NADPH → (R)-Propane-1,2-diol + NADP+ | cytosol | 1.1.1 | k141_82_57 | -
PPM: Phosphopentomutase | Alpha-D-Ribose 1-phosphate ⇌ Alpha-D-Ribose 5-phosphate | cytosol | 5.4.2.2, 5.4.2.7 | k141_66_186 or k141_6_28 | -
R5PP: Ribose 5-phosphate phosphatase | H2O + Alpha-D-Ribose 5-phosphate → Phosphate + D-Ribose | cytosol | - | k141_110_2 or k141_60_36 | -
RBK: Ribokinase | ATP + D-Ribose → ADP + H+ + Alpha-D-Ribose 5-phosphate | cytosol | 2.7.1.15 | k141_6_308 | -
RMI: L-rhamnose isomerase | L-Rhamnose ⇌ L-Rhamnulose | cytosol | 5.3.1.14 | k141_38_278 | -
RMK: Rhamnulokinase | ATP + L-Rhamnulose → ADP + H+ + L-Rhamnulose 1-phosphate | cytosol | 2.7.1.5 | k141_38_277 | -
SUCR: Sucrose hydrolyzing enzyme | H2O + Sucrose → D-Fructose + D-Glucose | cytosol | 2.4.1.10, 2.4.1.4, 2.4.1.9, 3.2.1.10, 3.2.1.20, 3.2.1.26, 3.2.1.48 | k141_48_15 or k141_60_44 | -
UDPG4E: UDPglucose 4-epimerase | UDPglucose ⇌ UDPgalactose | cytosol | 5.1.3.2 | k141_100_241 or k141_88_133 or k141_88_188 or k141_88_213 or k141_88_230 | -
UGLCURPpp: UDP-D-glucuronate pyrophosphohydrolase (periplasm) | H2O + UDP-D-glucuronate → D-Glucuronate 1-phosphate + 2 H+ + UMP | periplasm | - | k141_90_57 | -
GUR1PPpp: Glucuronate 1-phosphate phosphatase (periplasm) | D-Glucuronate 1-phosphate + H2O → D-Glucuronate + Phosphate | periplasm | - | - | -
VCOAD: Acyl-CoA dehydrogenase (pentanoyl-CoA) | FAD + Pentanoyl-CoA ⇌ FADH2 + Pent-2-enoyl-CoA | cytosol | - | k141_101_24 | -
XYLI1: Xylose isomerase | D-Xylose ⇌ D-Xylulose | cytosol | 5.3.1.5 | k141_103_145 | -
XYLK: Xylulokinase | ATP + D-Xylulose → ADP + H+ + D-Xylulose 5-phosphate | cytosol | 2.7.1.17 | k141_103_146 or k141_28_15 or k141_49_9 | -
PACCOAL: Phenylacetate-CoA ligase | ATP + CoA + Phenylacetic acid → AMP + Phenylacetyl-CoA + Diphosphate | cytosol | 6.2.1.30 | k141_88_167 | -
PACOAT: Phenylacetyl-CoA thioesterase | H2O + Phenylacetyl-CoA → CoA + H+ + Phenylacetic acid | cytosol | - | - | -